AGORA2 Enterococcus faecalis B1138: Propanoate metabolism
Organism: Enterococcus faecalis B1138
4 reactions and 4 genes.

- Acetoacetate + ATP + CoA -> Acetoacetyl-CoA + AMP + Diphosphate in the cytosol. Acetoacetyl Coenzyme A:Acetate Coa-Transferase (EC 6.2.1.16), encoded by SO1_RS19700 and unknown gene. Rhea 16120; KEGG R01357; MetaNetX MNXR95136.
- 2-Oxobutanoate + CoA -> Formate + Propanoyl-CoA in the cytosol. 2-Oxobutanoate formate lyase (EC 2.3.1.54), encoded by SO1_RS09655. MetaNetX MNXR3938.
- phosphate + Propanoyl-CoA -> CoA + Propanoyl phosphate in the cytosol. Phosphate acetyltransferase (EC 2.3.1.8), encoded by SO1_RS06360. MetaNetX MNXR4501.
- ADP + Propanoyl phosphate <-> ATP + Propionate in the cytosol. Propionate kinase (EC 2.7.2.1), encoded by SO1_RS11385. MetaNetX MNXR4375.